Pyrimidine synthesis in Streptococcus mitis SK569
Subsystem of AGORA2 Streptococcus mitis SK569, a genome-scale metabolic model of Streptococcus mitis SK569, version 2.01. It holds 22 reactions and 18 genes.

1. Carbamoyl-Phosphate Synthase (Glutamine-Hydrolysing), EC 6.3.5.5
   2 ATP + L-glutamine + H2O + Bicarbonate → 2 ADP + Carbamoyl phosphate + L-glutamate + 2 H+ + phosphate  (cytosol)
   Genes: 1035187.4.1460_1.peg or 1035187.4.1461_4.peg

2. aspartate carbamoyltransferase, EC 2.1.3.2
   L-aspartate + Carbamoyl phosphate → N-Carbamoyl-L-aspartate + H+ + phosphate  (cytosol)
   Genes: 1035187.4.1462_5.peg

3. Dihydroorotase, EC 3.5.2.3
   (S)-dihydroorotate + H2O ⇌ N-Carbamoyl-L-aspartate + H+  (cytosol)
   Genes: 1035187.4.1076_6.peg

4. CTP Synthase (Glutamine), EC 6.3.4.2
   ATP + L-glutamine + H2O + UTP → ADP + CTP + L-glutamate + 2 H+ + phosphate  (cytosol)
   Genes: 1035187.4.1544_19.peg

5. Fumarate dependent DHORD, EC 1.3.98.1
   (S)-dihydroorotate + Fumarate → Orotate + Succinate  (cytosol)
   Genes: 1035187.4.1704_9.peg or 1035187.4.351_9.peg

6. Orotidine-5-phosphate pyrophosphate phosphoribosyltransferase, EC 2.4.2.10
   Orotate + 5-Phospho-alpha-D-ribose 1-diphosphate → Orotidine 5-phosphate + Diphosphate  (cytosol)
   Genes: 1035187.4.1219_13.peg

7. Orotidine-5-Phosphate Decarboxylase, EC 4.1.1.23
   H+ + Orotidine 5-phosphate → CO2 + UMP  (cytosol)
   Genes: 1035187.4.1220_14.peg

8. Uridine Kinase (ATP:Uridine), EC 2.7.1.213, 2.7.1.48
   ATP + Uridine → ADP + H+ + UMP  (cytosol)
   Genes: HMPREF9959_RS08105 or WP_001181376.1

9. cytidine kinase (dCTP:Cytidine), EC 2.7.1.48
   Cytidine + dCTP → CMP + dCDP + H+  (cytosol)
   Genes: HMPREF9959_RS08105

10. cytidine kinase (dUTP:Cytidine), EC 2.7.1.48
   Cytidine + dUTP → CMP + dUDP + H+  (cytosol)
   Genes: HMPREF9959_RS08105

11. cytidine kinase (dATP:Cytidine), EC 2.7.1.48
   Cytidine + dATP → CMP + dADP + H+  (cytosol)
   Genes: HMPREF9959_RS08105

12. cytidine kinase (dGTP:Cytidine), EC 2.7.1.48
   Cytidine + dGTP → CMP + dGDP + H+  (cytosol)
   Genes: HMPREF9959_RS08105

13. cytidine kinase (dTTP:Cytidine), EC 2.7.1.48
   Cytidine + dTTP → CMP + dTDP + H+  (cytosol)
   Genes: HMPREF9959_RS08105

14. uridine kinase (GTP:Uridine), EC 2.7.1.48
   GTP + Uridine → GDP + H+ + UMP  (cytosol)
   Genes: HMPREF9959_RS08105 or WP_001181376.1

15. uridine kinase (ITP:Uridine), EC 2.7.1.48
   ITP(3-) + Uridine → H+ + IDP(3-) + UMP  (cytosol)
   Genes: HMPREF9959_RS08105 or WP_001181376.1

16. uridine kinase (UTP:Uridine), EC 2.7.1.48
   Uridine + UTP → H+ + UDP + UMP  (cytosol)
   Genes: HMPREF9959_RS08105

17. uridine kinase (dCTP:Uridine), EC 2.7.1.48
   dCTP + Uridine → dCDP + H+ + UMP  (cytosol)
   Genes: HMPREF9959_RS08105

18. uridine kinase (dUTP:Uridine), EC 2.7.1.48
   dUTP + Uridine → dUDP + H+ + UMP  (cytosol)
   Genes: HMPREF9959_RS08105

19. uridine kinase (dATP:Uridine), EC 2.7.1.48
   dATP + Uridine → dADP + H+ + UMP  (cytosol)
   Genes: HMPREF9959_RS08105

20. uridine kinase (dGTP:Uridine), EC 2.7.1.48
   dGTP + Uridine → dGDP + H+ + UMP  (cytosol)
   Genes: HMPREF9959_RS08105

21. uridine kinase (dTTP:Uridine), EC 2.7.1.48
   dTTP + Uridine → dTDP + H+ + UMP  (cytosol)
   Genes: HMPREF9959_RS08105

22. yUMP synthetase, EC 4.2.1.70
   alpha-D-Ribose 5-phosphate + uracil ⇌ H2O + Pseudouridine 5-phosphate  (cytosol)
   Genes: (HMPREF9959_RS07220 and HMPREF9959_RS08100) or (unknown gene and (HMPREF9959_RS11045 or KK076_RS01835 [WP_001222228.1]) and (HMPREF9959_RS09035 or HMPREF9959_RS11410) and HMPREF9959_RS04065 and unknown genes

Genes: 1035187.4.1462_5.peg, 1035187.4.1460_1.peg, 1035187.4.1461_4.peg, 1035187.4.1544_19.peg, 1035187.4.1704_9.peg, 1035187.4.351_9.peg, 1035187.4.1076_6.peg, 1035187.4.1220_14.peg, 1035187.4.1219_13.peg, HMPREF9959_RS08105, WP_001181376.1, HMPREF9959_RS07220, HMPREF9959_RS08100, HMPREF9959_RS11045, KK076_RS01835, HMPREF9959_RS09035, HMPREF9959_RS11410, HMPREF9959_RS04065